One subsystem of AGORA2 Plesiomonas shigelloides 302 73, a genome-scale metabolic model of Plesiomonas shigelloides 302 73, version 2.01: 4 reactions and 3 genes.
Reactions are grouped by the subsystem they have in other AGORA2 strains.

reaction | equation | compartment | EC | gene rule | PMID
Dimethylallyltranstransferase | Dimethylallyl diphosphate + Isopentenyl diphosphate => Geranyl diphosphate + Diphosphate | cytoplasm | 2.5.1.1 | g.31988.CDS.2131 and g.31988.CDS.3202 and unknown genes | -
Geranyltranstransferase | Geranyl diphosphate + Isopentenyl diphosphate => Farnesyl diphosphate + Diphosphate | cytoplasm | 2.5.1.10 | unknown genes and g.31988.CDS.2131 and g.31988.CDS.3202 | -
Farnesyltranstransferase | Farnesyl diphosphate + Isopentenyl diphosphate => 2-trans,6-trans,10-trans-geranylgeranyl diphosphate(3-) + Diphosphate | cytoplasm | 2.5.1.29 | g.31988.CDS.3202 | -
Farnesyltranstransferase (Trans, Trans, Cis-Geranylgeranyl Diphosphate-Generating) | Farnesyl diphosphate + Isopentenyl diphosphate => Diphosphate + trans,trans,cis-Geranylgeranyl diphosphate | cytoplasm | 2.5.1.- | g.31988.CDS.2655 | -

Subsystem: Cholesterol metabolism